Duganella_sp_CF402 (ranjanpornl/smetana_tests): Alginate biosynthesis
Organism: Duganella sp. CF402
5 reactions and 1 gene.
The model file names no subsystems; reactions are grouped by the subsystem or pathway that their identifiers have in BiGG, VMH, KEGG or MetaCyc, so a group may be only a fragment of its pathway.

reaction | equation | compartment | EC | gene rule | PMID
GDPMANNDH: GDP mannose 6 dehydrogenase | GDP-D-mannose + H2O + 2 NAD+ → GDP D mannuronate + 3 H+ + 2 NADH | cytosol | - | - | -
PALGSKT: Prealginate biosynthesis from KT2440 | 5 GDP D mannuronate [cytosol] + H2O [cytosol] → 5 GDP [cytosol] + 5 H+ [periplasm] + Prealginate KT2440 beta 1 4 linked copolymers of beta D mannuronic acid 5 units [periplasm] | several | - | - | -
ALGAC4: O Acetylation of Alginate  4 units   acetyl coa dependent | 4 Acetyl-CoA [cytosol] + Prealginate KT2440 beta 1 4 linked copolymers of beta D mannuronic acid 5 units [periplasm] → 4 CoA [cytosol] + Polymer 5 units of D mannuronate 4 units acetylated [periplasm] | several | - | Ga0066743_2903 | -
ALGE6: Alginate C5 mannuronate epimerase | Polymer 5 units of D mannuronate 4 units acetylated ⇌ Alginate 4 units of acetylated D mannuronate and one unit ofL guluronate | periplasm | - | - | -
ALGSex7: Alginate secretion  AlgE dependent | Alginate 4 units of acetylated D mannuronate and one unit ofL guluronate [periplasm] → Alginate 4 units of acetylated D mannuronate and one unit ofL guluronate [extracellular space] | several | - | - | -